Galactose metabolism in Lachnoclostridium nov ERR2230065
Subsystem of AGORA2 Lachnoclostridium nov ERR2230065, a genome-scale metabolic model of Lachnoclostridium nov ERR2230065, version 2.01. It holds 4 reactions and 7 genes.
Reactions are grouped by the subsystem they have in other AGORA2 strains.

reaction | equation | compartment | EC | gene rule | PMID
b-galactosidase | H2O + Lactose -> D-Galactose + D-glucose | cytoplasm | 3.2.1.23 | ERR2230065.contigs.RAST.CDS.1152 or ERR2230065.contigs.RAST.CDS.1211 or ERR2230065.contigs.RAST.CDS.602 or ERR2230065.contigs.RAST.CDS.1212 | -
Galactokinase | ATP + D-Galactose -> ADP + D-galactopyranose 1-phosphate + H+ | cytoplasm | 2.7.1.6 | ERR2230065.contigs.RAST.CDS.2048 | -
Galactose-1-Phosphate Uridylyltransferase | D-galactopyranose 1-phosphate + H+ + UTP <-> Diphosphate + UDP-D-galactose(2-) | cytoplasm | 2.7.7.10, 2.7.7.64 | ERR2230065.contigs.RAST.CDS.2047 | -
UDPglucose 4-Epimerase | UDPglucose <-> UDP-D-galactose(2-) | cytoplasm | 5.1.3.2 | ERR2230065.contigs.RAST.CDS.493 | -

Genes: ERR2230065.contigs.RAST.CDS.2048, ERR2230065.contigs.RAST.CDS.2047, ERR2230065.contigs.RAST.CDS.1152, ERR2230065.contigs.RAST.CDS.1211, ERR2230065.contigs.RAST.CDS.602, ERR2230065.contigs.RAST.CDS.1212, ERR2230065.contigs.RAST.CDS.493